# Dioxin degradation - Streptomyces sp. RPA4-2
KEGG pathway srpz00621
Organism: Streptomyces sp. RPA4-2 (Prokaryotes > Bacteria > Actinomycetota > Streptomyces)
Genes are placed on KEGG's reference pathway by orthology. The organism may not use every step.
Class: Metabolism > Xenobiotics biodegradation and metabolism

[Reactions]
* 4-Hydroxy-2-oxopentanoate => Pyruvate + Acetaldehyde. Acetaldehyde + Pyruvate <=> 4-Hydroxy-2-oxopentanoate (R00750, EC 4.1.3.39). Catalysed by 4-hydroxy 2-oxovalerate aldolase: HEP85_04425.
* 2-Hydroxymuconate <=> gamma-Oxalocrotonate (R03966, EC 5.3.2.6). Catalysed by 4-oxalocrotonate tautomerase: HEP85_04410.
